Pyruvate metabolism in Sphingobium sp. C100
Subsystem of 1207055.0 (lanl/friendlyNets), a genome-scale metabolic model of Sphingobium sp. C100. It holds 9 reactions and 10 genes.
The model file names no subsystems; reactions are grouped by the subsystem or pathway that their identifiers have in BiGG, VMH, KEGG or MetaCyc, so a group may be only a fragment of its pathway.

- Phosphate + Oxaloacetate + H+ <=> H2O + CO2 + Phosphoenolpyruvate in the cytosol. phosphate:oxaloacetate carboxy-lyase (adding phosphate;phosphoenolpyruvate-forming) (EC 4.1.1.31), encoded by ETI64288.1.
- D-Lactaldehyde + NAD <=> 2-Oxopropanal + NADH + H+ in the cytosol. (R)-Lactaldehyde:NAD+ oxidoreductase (EC 1.1.1.21, 1.1.1.78, 1.1.1.79), encoded by ETI59440.1 or ETI59440.1.
- (R)-S-Lactoylglutathione <=> GSH + 2-Oxopropanal in the cytosol. (R)-S-Lactoylglutathione methylglyoxal-lyase (isomerizing) (EC 4.4.1.5), encoded by ETI65313.1.
- H2O + Acetylphosphate => Phosphate + Acetate + H+ in the cytosol. Acetyl phosphate phosphohydrolase (EC 3.6.1.7), encoded by ETI62877.1.
- (R)-S-Lactoylglutathione + H2O => GSH + H+ + D-Lactate in the cytosol. (R)-S-Lactoylglutathione hydrolase (EC 3.1.2.6), encoded by ETI65314.1.
- NAD + D-Lactate <=> NADH + Pyruvate + H+ in the cytosol. (R)-Lactate:NAD+ oxidoreductase (EC 1.1.1.28), encoded by ETI64293.1.
- ATP + Phosphate + Pyruvate => PPi + AMP + Phosphoenolpyruvate + 2 H+ in the cytosol. ATP:pyruvate,phosphate phosphotransferase (EC 2.7.9.1), encoded by ETI61578.1 or ETI64666.1.
- H2O + Acetyl-CoA + Glyoxalate => CoA + H+ + L-Malate in the cytosol. acetyl-CoA:glyoxylate C-acetyltransferase (thioester-hydrolysing, carboxymethyl-forming) (EC 2.3.3.9, 4.1.3.2), encoded by ETI63651.1.
- NADP + L-Malate => NADPH + CO2 + Pyruvate in the cytosol. (S)-Malate:NADP+ oxidoreductase(oxaloacetate-decarboxylating) (EC 1.1.1.40), encoded by ETI60304.1.

Genes: ETI64288.1, ETI64293.1, ETI59440.1, ETI61578.1, ETI64666.1, ETI62877.1, ETI60304.1, ETI65314.1, ETI63651.1, ETI65313.1